Cysteine Metabolism in Lactiplantibacillus plantarum WCFS1
Subsystem of CA2 (SystemsBioinformatics/pub-data), a genome-scale metabolic model of Lactiplantibacillus plantarum WCFS1. It holds 12 reactions and 12 genes.
The model file names no subsystems; reactions are grouped by the subsystem or pathway that their identifiers have in BiGG, VMH, KEGG or MetaCyc, so a group may be only a fragment of its pathway.

reaction | equation | compartment | EC | gene rule | PMID
Alanyl aminopeptidase (cys-gly) | H2O + Cys-Gly → L-Cysteine + Glycine | cytosol | 3.4.13.18 | lp_0937 or lp_2180 | -
Cysteine synthase  Thiosulfate | O-Acetyl-L-serine + Thiosulfate + Reduced thioredoxin ⇌ H+ + Sulfite + L-Cysteine + Acetate + Oxidized thioredoxin | cytosol | 2.5.1.47, 2.5.1.49, 4.2.99.8 | - | -
Cysteine Desulfhydrase | H2O + L-Cysteine → Ammonium + Pyruvate + Hydrogen sulfide | cytosol | 4.4.1.8 | lp_0255 | -
Cysteine synthase | O-Acetyl-L-serine + Hydrogen sulfide → H+ + L-Cysteine + Acetate | cytosol | 2.5.1.65 | lp_0256 | -
Cysteine desulfurase | L-Cysteine → L-Alanine + Sulfur | cytosol | - | lp_2180 | -
Sulfite reductase  NADPH2 | 3 H2O + 3 NADP+ + Hydrogen sulfide ⇌ 5 H+ + 3 NADPH + Sulfite | cytosol | 1.8.1.2 | lp_1477 | -
Sulfate adenyltransferase | ATP + H2O + GTP + Sulfate → Phosphate + Diphosphate + GDP + Adenosine 5'-phosphosulfate | cytosol | 2.7.7.4 | lp_2119 | -
Adenylyl-sulfate kinase | ATP + Adenosine 5'-phosphosulfate → ADP + H+ + 3'-Phosphoadenylyl sulfate | cytosol | 2.7.1.25 | lp_1198 or lp_1379 | -
Phosphoadenylyl-sulfate reductase (thioredoxin) | 3'-Phosphoadenylyl sulfate + Reduced thioredoxin → 2 H+ + Adenosine 3',5'-bisphosphate + Sulfite + Oxidized thioredoxin | cytosol | 1.8.4.8 | lp_2270 | -
3',5'-bisphosphate nucleotidase | H2O + Adenosine 3',5'-bisphosphate → Phosphate + AMP | cytosol | 3.1.3.7 | - | -
Serine O-acetyltransferase | Acetyl-CoA + L-Serine ⇌ CoA + O-Acetyl-L-serine | cytosol | 2.3.1.30 | lp_0254 | -
O-acetyl-L-serine sulfhydrylase | O-Acetyl-L-serine + Thiosulfate → Acetate + S-Sulfo-L-cysteine | cytosol | 2.5.1.47 | lp_0511 or lp_2634 | -

Genes: lp_1198, lp_1379, lp_0937, lp_2180, lp_0255, lp_0256, lp_2270, lp_2119, lp_0254, lp_0511, lp_2634, lp_1477